LOS core oligosaccharide biosynthesis in Sulfurimonas denitrificans DSM 1251
Subsystem of Thiomicrospira denitrificans ATCC 33889 SEED model (ModelSEED/ProjectNotebooks), a genome-scale metabolic model of Sulfurimonas denitrificans DSM 1251. It holds 5 reactions and 4 genes.

- Sedoheptulose7-phosphate <-> D-Glycero-D-manno-heptose7-phosphate in the cytosol. sedoheptulose 7-phosphate isomerase (EC 5.-.-.-), encoded by peg.1851.
- ATP + D-Glycero-D-manno-heptose7-phosphate <-> ADP + D-Glycero-D-manno-heptose1-7-bisphosphate in the cytosol. D-glycero-D-manno-heptose 7-phosphate kinase (EC 2.7.-.-), encoded by peg.1858.
- H2O + D-Glycero-D-manno-heptose1-7-bisphosphate -> Phosphate + H+ + D-Glycero-D-manno-heptose1-phosphate in the cytosol. D-glycero-D-manno-heptose 1,7-bisphosphate phosphatase (EC 3.1.-.-), encoded by peg.1852.
- ATP + D-Glycero-D-manno-heptose1-phosphate <-> PPi + ADP-D-glycero-D-manno-heptose in the cytosol. D-glycero-D-manno-hepose 1-phosphate adenyltransferase (EC 2.7.-.-), encoded by peg.1858.
- ADP-D-glycero-D-manno-heptose <-> ADP-L-glycero-D-manno-heptose in the cytosol. ADP-D-glycero-D-manno-heptose 6-epimerase (EC 5.1.3.20), encoded by peg.1857.

Genes: peg.1852, peg.1858, peg.1857, peg.1851